filtered-Reactions.tbl (DriesClose/Validation-PaRMMoSaHN): partial TCA cycle (obligate autotrophs)
Organism: an organism or community that the file does not name
9 reactions and 4 genes.

1. acetyl-CoA:oxaloacetate C-acetyltransferase (thioester-hydrolysing), EC 2.3.3.3, 2.3.3.16, 2.3.3.1, 4.1.3.7
   H2O + Acetyl-CoA + Oxaloacetate => H+ + CoA + Citrate  (cytosol)
   Genes: BCPNCO_05135

2. citrate hydroxymutase, EC 4.2.1.3, 4.2.1.4
   Citrate <=> Isocitrate  (cytosol)
   Genes: BCPNCO_05140

3. isocitrate hydro-lyase (cis-aconitate-forming), EC 4.2.1.3, 4.2.1.4
   Isocitrate <=> H2O + cis-Aconitate  (cytosol)
   Genes: BCPNCO_05140

4. citrate hydro-lyase (cis-aconitate-forming), EC 4.2.1.3, 4.2.1.4
   Citrate <=> H2O + cis-Aconitate  (cytosol)
   Genes: BCPNCO_05140

5. isocitrate hydro-lyase (cis-aconitate-forming), EC 4.2.1.3, 4.2.1.4
   D-threo-Isocitric acid <=> H2O + cis-Aconitate  (cytosol)
   Genes: BCPNCO_05140

6. isocitrate hydro-lyase (cis-aconitate-forming), EC 4.2.1.3, 4.2.1.4
   D-erythro-Isocitric acid <=> H2O + cis-Aconitate  (cytosol)
   Genes: BCPNCO_05140

7. citrate hydroxymutase, EC 4.2.1.3, 4.2.1.4
   Citrate <=> D-threo-Isocitric acid  (cytosol)
   Genes: BCPNCO_05140

8. citrate hydroxymutase, EC 4.2.1.3, 4.2.1.4
   Citrate <=> D-erythro-Isocitric acid  (cytosol)
   Genes: BCPNCO_05140

9. (S)-malate hydro-lyase (fumarate-forming), EC 4.2.1.2
   L-Malate <=> H2O + Fumarate  (cytosol)
   Genes: BCPNCO_01520 or BCPNCO_08550

Genes: BCPNCO_05135, BCPNCO_01520, BCPNCO_08550, BCPNCO_05140